iLB1027_lipid (pwendering/respiration_modelling): Amino acid metabolism: Cysteine and Methionine metabolism
Organism: an organism or community that the file does not name
28 reactions and 24 genes.

1. Serine O-acetyltransferase, EC 2.3.1.30
   Acetyl-CoA + L-Serine => CoA + O-Acetyl-L-serine  (chloroplast)
   Genes: 306306
   Note: Based on homology. First step in Cys sythesis.

2. Cysteine synthase, chloroplast, EC 2.5.1.47
   O-Acetyl-L-serine + Hydrogen sulfide => Acetate + L-Cysteine  (chloroplast)
   Genes: (310276) or (302591)
   Note: Based on homology. Lit: doi:10.3390/metabo3020294.

3. cystathionine beta-lyase, EC 4.4.1.8
   H2O + L-Cystathionine => NH4+ + Pyruvate + L-Homocysteine  (mitochondrion)
   Genes: 310744
   Note: Based on homology.

4. S-methyl-5-thioribose kinase, EC 2.7.1.100
   ATP + 5-Methylthio-D-ribose => H+ + ADP + S-Methyl-5-thio-5-deoxy-D-ribose 1-phosphate  (cytoplasm)
   Genes: 301199
   Note: Based on homology. Bifunctional protein with 2.7.1.100 and 5.3.1.23 activity.

5. S-methyl-5-thioribose-1-phosphate isomerase, EC 5.3.1.23
   S-Methyl-5-thio-5-deoxy-D-ribose 1-phosphate => S-Methyl-5-thio-D-ribulose 1-phosphate  (cytoplasm)
   Genes: 301199
   Note: Based on homology. Bifunctional protein with 2.7.1.100 and 5.3.1.23 activity

6. 5-Methylthio-5-deoxy-D-ribulose 1-phosphate dehydratase, EC 4.2.1.109
   S-Methyl-5-thio-D-ribulose 1-phosphate => H2O + 2,3-Diketo-5-methylthiopentyl-1-phosphate  (cytoplasm)
   Genes: 311347
   Note: Based on homology.

7. 2,3-Diketo-5-methylthiopentyl-1-phosphate phosphohydrolase, EC 3.1.3.77
   H2O + 2,3-Diketo-5-methylthiopentyl-1-phosphate => Phosphate + 1,2-Dihydroxy-5-(methylthio)pent-1-en-3-one  (cytoplasm)
   Genes: 311347
   Note: Based on homology.

8. 1,2-dihydroxy-5-(methylthio)pent-1-en-3-one:oxygen oxidoreductase, EC 1.13.11.54
   Oxygen + 1,2-Dihydroxy-5-(methylthio)pent-1-en-3-one => 2 H+ + Formate + 4-Methylthio-2-oxobutanoic acid  (cytoplasm)
   Genes: 300839
   Note: Based on homology.

9. 4-Methylthio-2-oxobutanoate transaminase, EC 2.6.1.5
   L-Glutamate + 4-Methylthio-2-oxobutanoic acid <=> 2-Oxoglutarate + L-Methionine  (cytoplasm)
   Genes: 309645
   Note: Based on homology.

10. L-Cysteine:2-oxoglutarate aminotransferase, EC 2.6.1.1
   2-Oxoglutarate + L-Cysteine <=> L-Glutamate + Mercaptopyruvate  (cytoplasm)
   Genes: 303368
   Note: Based on homology.

11. 3-mercaptopyruvate sulfurtransferase, EC 2.8.1.2
   Cyanide ion + Mercaptopyruvate => Pyruvate + Thiocyanate  (cytoplasm)
   Genes: (310916) or (306656)
   Note: Based on homology. tcynt_c is dead-end metabolite.

12. methionine adenosyltransferase, EC 2.5.1.6
   H2O + ATP + L-Methionine => Phosphate + Diphosphate + S-Adenosyl-L-methionine  (cytoplasm)
   Genes: 304138
   Note: Based on homology.

13. Aminocyclopropanecarboxylate synthase, EC 4.4.1.14
   S-Adenosyl-L-methionine => H+ + 5'-Methylthioadenosine + 1-Aminocyclopropane-1-carboxylate  (cytoplasm)
   Genes: 301775
   Note: Based on homology.

14. Aminocyclopropanecarboxylate oxidase, EC 1.14.17.4
   Oxygen + 1-Aminocyclopropane-1-carboxylate + L-Ascorbate => 2 H2O + CO2 + Dehydroascorbate + Ethylene + Cyanide ion  (cytoplasm)
   Genes: 305979
   Note: Based on homology. ethe_c is dead-end metabolite. Not clear how it is metabolized.

15. Dimethylsulfonio-2-hydroxybutyrate S-methyltransferase
   S-Adenosyl-L-methionine + 2-hydroxy-4-methylthiobutyrate => S-Adenosyl-L-homocysteine + 4-dimethylsulfonio-2-hydroxybutanoate  (cytoplasm)
   Note: Needs GPR. Part of the biosynthesis of DMSP as outlined in Gage et al Nature 387, 891-894 1997. Enzymes are not characterized in any organism; unknown if the methylation is betaine or SAM dependent. Betaine dependence might be catalyzed by 308752 or 300977.

16. adenosylhomocysteinase, EC 3.3.1.1
   Adenosine + L-Homocysteine <=> H2O + S-Adenosyl-L-homocysteine  (cytoplasm)
   Genes: 305385
   Note: Based on homology. Upregulated during nitrogen limitation

17. Dimethylsulfoniopropinoate synthase
   H2O + 2 NAD+ + 4-dimethylsulfonio-2-hydroxybutanoate => 2 H+ + 2 NADH + CO2 + 3-(dimethylsulfonio)propanoate  (cytoplasm)
   Note: Needs GPR. Part of the biosynthesis of DMSP as outlined in Gage et al Nature 387, 891-894 (26 June 1997). Enzymes are not characterized in any organism.

18. 5-Methyltetrahydrofolate:L-homocysteine S-methyltransferase, EC 2.1.1.13, 2.1.1.14
   5,6,7,8-Tetrahydrofolate + L-Methionine <=> L-Homocysteine + 5-Methyltetrahydrofolate  (cytoplasm)
   Genes: 300134
   Note: Pt has cobalamin independent methionine synthase (MetE, 300134) and cobalamin dependent methionine synthase (MetH, 303063). MetH requires methionine synthase reductase (1.16.1.8, 303723) to occasionally regenerate the cobalamin cofactor. Cobalamin independence and impact on Pt is characterized in the following references: doi: 10.3389/fmicb.2012.00375, doi/10.1104/pp.113.234369 and doi:10.4319/lo.2013.58.4.1431.

19. cystathionine beta-synthase, EC 4.2.1.22
   L-Serine + L-Homocysteine => H2O + L-Cystathionine  (cytoplasm)
   Genes: 301968
   Note: Lit: doi:10.3390/metabo3020294

20. Cystathionine gamma-lyase, EC 4.4.1.1
   H2O + L-Cystathionine => NH4+ + L-Cysteine + 2-Oxobutanoate  (cytoplasm)
   Genes: 301007
   Note: Lit: doi:10.3390/metabo3020294

21. 4-Methylthio-2-oxobutanoate reductase, EC 1.1.1.-
   H+ + NADH + 4-Methylthio-2-oxobutanoic acid <=> NAD+ + 2-hydroxy-4-methylthiobutyrate  (cytoplasm)
   Note: Needs GPR. First step in the biosynthesis of DMSP as outlined in Gage et al Nature 387, 891-894 (26 June 1997). Enzymes are not characterized in any organism.

22. methylthioadenosine nucleosidase - adenosylhomocysteine nucleosidase, EC 3.2.2.9, 3.2.2.16
   H2O + 5'-Methylthioadenosine => Adenine + 5-Methylthio-D-ribose  (mitochondrion)
   Genes: 304555
   Note: Based on homology. Very strong mitochondrial targeting despite the rest of the pathway being cytosolic.

23. Cysteine synthase, mitochondria, EC 2.5.1.47
   O-Acetyl-L-serine + Hydrogen sulfide => Acetate + L-Cysteine  (mitochondrion)
   Genes: 304934
   Note: Based on homology. 310276 no EST support in one experiment. Lit: doi:10.3390/metabo3020294.

24. homoserine acetyltransferase, EC 2.3.1.31
   Acetyl-CoA + L-Homoserine <=> CoA + O-Acetyl-L-homoserine  (mitochondrion)
   Genes: 301159
   Note: Based on homology

25. O-acetyl-L-homoserine acetate-lyase, EC 2.5.1.49
   Hydrogen sulfide + O-Acetyl-L-homoserine => Acetate + L-Homocysteine  (cytoplasm)
   Genes: 300089
   Note: Lit: doi:10.3390/metabo3020294

26. L-serine hydro-lyase (adding hydrogen sulfide, L-cysteine-forming), EC 4.2.1.22
   H+ + L-Serine + Hydrogen sulfide => H2O + L-Cysteine  (cytoplasm)
   Genes: 301968
   Note: Secondary reaction of CBS. Lit: doi:10.3390/metabo3020294

27. Aminocyclopropanecarboxylate synthase, EC 4.4.1.14
   S-Adenosyl-L-methionine => H+ + 1-Aminocyclopropane-1-carboxylate + 5'-Methylthioadenosine  (chloroplast)
   Genes: 308927
   Note: Based on homology. Also has decent mitochondrial targeting signal based on mitoprot. 1acpc_h is dead-end metabolite.

28. 3-mercaptopyruvate sulfurtransferase, EC 2.8.1.2
   Mercaptopyruvate + Cyanide ion => Pyruvate + Thiocyanate  (mitochondrion)
   Genes: 301977
   Note: Based on homology. 301977 is identical to 304017. May be plastid targeted.

Genes: 304138, 306306, 310276, 302591, 305385, 310744, 300134, 301199, 304555, 304934, 301159, 300089, 301968, 301007, 301775, 308927, 305979, 311347, 300839, 309645, 303368, 310916, 306656, 301977